One subsystem of AGORA2 Escherichia coli KTE167, a genome-scale metabolic model of Escherichia coli KTE167, version 2.01: 16 reactions and 27 genes.

1. ADP:alpha-D-aldose-1-phosphate adenylyltransferase
   ADP + beta-L-Aldose 1-phosphate ⇌ ADP-aldose + phosphate  (cytosol)
   Genes: WP_001090357.1

2. Amide hydrolase
   Amide + H2O ⇌ R total + Ammonium  (cytosol)
   Genes: WP_001298411.1 or WKM_RS03805

3. cyclic 2,3-diphosphoglycerate synthase
   2,3-bisphosphonato-D-glycerate(5-) + ATP + H+ ⇌ ADP + Cyclic 2,3-bisphospho-D-glycerate + phosphate  (cytosol)
   Genes: WP_001219237.1 or WKM_RS10500

4. D-Glyceraldehyde 3-phosphate phosphatase
   L-arginine + Glyceraldehyde 3-phosphate ⇌ H+ + L-N2-(2-Carboxyethyl)arginine + phosphate  (cytosol)
   Genes: WKM_RS08065 or WP_000357259.1

5. Carboxylic Acid Dissociation, EC 4.2.1.1
   CO2 + H2O ⇌ H+ + Bicarbonate  (cytosol)
   Genes: WKM_RS17545 or WP_000651600.1

6. Peptidylproline Cis-Trans-Isomerase, EC 5.2.1.8
   Peptidylproline-(Omega=0) ⇌ Peptidylproline-(Omega=180)  (cytosol)
   Genes: WP_000861334.1

7. Aminoacyl-tRNA Aminoacylhydrolase, EC 3.1.1.29
   N-Substituted-Aminoacyl-tRNA + H2O → N-Substituted-Amino-Acid + tRNA  (cytosol)
   Genes: WKM_RS04570

8. S-Adenosyl-L-Methionine:2- (3-Carboxy-3-Aminopropyl)-L-Histidine Methyltransferase, EC 2.1.1.98
   Peptide-2-[3-Carboxy-3-(Methylammonio)Propyl]-L-Histidine + S-Adenosyl-L-homocysteine + H+ ⇌ Peptide-2-(3-Carboxy-3-Aminopropyl)-L-Histidine + S-Adenosyl-L-methionine  (cytosol)
   Genes: WP_000068690.1

9. alcohol:NAD+ oxidoreductase
   2-Hydroxymethylnaphthalene + NAD+ ⇌ 2-Naphthaldehyde + H+ + NADH  (cytosol)
   Genes: WKM_RS17210 or WKM_RS18245 or WP_000737369.1 or WKM_RS01790 or WP_000234746.1 or WKM_RS04210 or WKM_RS21305 or WKM_RS05885 or WKM_RS00630

10. alcohol:NAD+ oxidoreductase
   1-Hydroxymethylnaphthalene + NAD+ ⇌ 1-Naphthaldehyde + H+ + NADH  (cytosol)
   Genes: WKM_RS00630 or WKM_RS05885 or WKM_RS21305 or WKM_RS04210 or WP_000234746.1 or WKM_RS01790 or WP_000737369.1 or WKM_RS17210 or WKM_RS18245

11. Orthophosphoric-monoester phosphohydrolase (alkaline optimum)
   H2O + Phosphate monoester ⇌ H+ + alcohol + phosphate  (cytosol)
   Genes: WP_000114254.1

12. NAD+:peptide-diphthamide N-(ADP-D-ribosyl)transferase
   NAD+ + Peptide diphthamide ⇌ H+ + Nicotinamide + Peptide N-(ADP-D-ribosyl)diphthamide  (cytosol)
   Genes: WKM_RS01040 or WP_000477811.1

13. primary_alcohol:NAD+ oxidoreductase
   Primary alcohol + NAD+ ⇌ Aldehyde + H+ + NADH  (cytosol)
   Genes: WKM_RS04210 or WP_000234746.1 or WKM_RS00630 or WKM_RS05885 or WKM_RS21305 or WP_000737369.1 or WKM_RS01790 or WKM_RS17210 or WKM_RS18245

14. [Acetyl-CoA carboxylase] phosphate phosphohydrolase
   [Acetyl-CoA carboxylase] phosphate + H2O ⇌ [Acetyl-CoA carboxylase] + H+ + phosphate  (cytosol)
   Genes: WP_000482901.1

15. Peroxidase (Multiple Substrates), EC 1.11.1.21, 1.11.1.6, 1.11.1.7
   Hydrogen peroxide + methanol → formaldehyde + 2 H2O  (cytosol)
   Genes: (WKM_RS15955 or WKM_RS03875) or WKM_RS03875

16. Secondary_alcohol:NAD+ oxidoreductase
   Secondary alcohol + NAD+ ⇌ H+ + Ketone + NADH  (cytosol)
   Genes: WKM_RS01790 or WP_000737369.1 or WKM_RS17210 or WKM_RS18245 or WP_000234746.1 or WKM_RS04210 or WKM_RS00630 or WKM_RS21305 or WKM_RS05885

Subsystem: Miscellaneous